Cardiolipin Biosynthesis CL(12:0/a-13:0/i-14:0/19:0) (SMP0266337)

Organism: Mus musculus
Category: Metabolite Pathway / Metabolic

Description
Cardiolipin (CL) is an important component of the inner mitochondrial membrane where it constitutes about 20% of the total lipid composition. It is essential for the optimal function of numerous enzymes that are involved in mitochondrial energy metabolism (Wikipedia). Cardiolipin biosynthesis occurs mainly in the mitochondria, but there also exists an alternative synthesis route for CDP-diacylglycerol that takes place in the endoplasmic reticulum. This second route may supplement this pathway. All membrane-localized enzymes are coloured dark green in the image. First, dihydroxyacetone phosphate (or glycerone phosphate) from glycolysis is used by the cytosolic enzyme glycerol-3-phosphate dehydrogenase [NAD(+)] to synthesize sn-glycerol 3-phosphate. Second, the mitochondrial outer membrane enzyme glycerol-3-phosphate acyltransferase esterifies an acyl-group to the sn-1 position of sn-glycerol 3-phosphate to form 1-acyl-sn-glycerol 3-phosphate (lysophosphatidic acid or LPA). Third, the enzyme 1-acyl-sn-glycerol-3-phosphate acyltransferase converts LPA into phosphatidic acid (PA or 1,2-diacyl-sn-glycerol 3-phosphate) by esterifying an acyl-group to the sn-2 position of the glycerol backbone. PA is then transferred to the inner mitochondrial membrane to continue cardiolipin synthesis. Fourth, magnesium-dependent phosphatidate cytidylyltransferase catalyzes the conversion of PA into CDP-diacylglycerol. Fifth, CDP-diacylglycerol--glycerol-3-phosphate 3-phosphatidyltransferase synthesizes phosphatidylglycerophosphate (PGP). Sixth, phosphatidylglycerophosphatase and protein-tyrosine phosphatase dephosphorylates PGP to form phosphatidylglycerol (PG). Last, cardiolipin synthase catalyzes the synthesis of cardiolipin by transferring a phosphatidyl group from a second CDP-diacylglycerol to PG. It requires a divalent metal cation cofactor.

References
PMID 3027100, PMID 3755721, PMID 3015943, PMID 1721057, PMID 16682971, PMID 16141072